Cardiolipin Biosynthesis CL(11:0/i-21:0/24:0/i-24:0) (SMP0188877)

Organism: Homo sapiens
Category: Metabolite Pathway / Metabolic

Summary:
Cardiolipin (CL) is an important component of the inner mitochondrial membrane where it constitutes about 20% of the total lipid composition. It is essential for the optimal function of numerous enzymes that are involved in mitochondrial energy metabolism (Wikipedia). Cardiolipin biosynthesis occurs mainly in the mitochondria, but there also exists an alternative synthesis route for CDP-diacylglycerol that takes place in the endoplasmic reticulum. This second route may supplement this pathway. All membrane-localized enzymes are coloured dark green in the image. First, dihydroxyacetone phosphate (or glycerone phosphate) from glycolysis is used by the cytosolic enzyme glycerol-3-phosphate dehydrogenase [NAD(+)] to synthesize sn-glycerol 3-phosphate. Second, the mitochondrial outer membrane enzyme glycerol-3-phosphate acyltransferase esterifies an acyl-group to the sn-1 position of sn-glycerol 3-phosphate to form 1-acyl-sn-glycerol 3-phosphate (lysophosphatidic acid or LPA). Third, the enzyme 1-acyl-sn-glycerol-3-phosphate acyltransferase converts LPA into phosphatidic acid (PA or 1,2-diacyl-sn-glycerol 3-phosphate) by esterifying an acyl-group to the sn-2 position of the glycerol backbone. PA is then transferred to the inner mitochondrial membrane to continue cardiolipin synthesis. Fourth, magnesium-dependent phosphatidate cytidylyltransferase catalyzes the conversion of PA into CDP-diacylglycerol. Fifth, CDP-diacylglycerol--glycerol-3-phosphate 3-phosphatidyltransferase synthesizes phosphatidylglycerophosphate (PGP). Sixth, phosphatidylglycerophosphatase and protein-tyrosine phosphatase dephosphorylates PGP to form phosphatidylglycerol (PG). Last, cardiolipin synthase catalyzes the synthesis of cardiolipin by transferring a phosphatidyl group from a second CDP-diacylglycerol to PG. It requires a divalent metal cation cofactor.

References:
PMID 16678169, PMID 21173190, PMID 22409430, PMID 18238778, PMID 16460752, PMID 24549054, PMID 7772607, PMID 14702039, PMID 17974005